Pathway: Degradation of flavonoids - Alteromonas macleodii ATCC 27126
KEGG pathway amac00946
Organism: Alteromonas macleodii ATCC 27126 (Prokaryotes > Bacteria > other Gammaproteobacteria > Alteromonas)
Projected from a reference pathway through KEGG orthologs, so not all of it need apply to this organism.
Class: Metabolism > Biosynthesis of other secondary metabolites

Flavonoids are polyphenolic compounds with the C6-C3-C6 skeleton structure. Natural flavonoids, including their O-glycoside and C-glycoside forms, are synthesized as plant secondary metabolites and thus ubiquitously found in foods of plant origin. Because of the potential health benefits of dietary flavonoids, there has been much interest in characterizing the involvement of gut microbiome and identifying key metabolites and their interactions. For example, equol metabolized from soy products is known to have estrogenic activity.

Reactions:
Daidzin => Daidzein. Daidzin + H2O <=> Daidzein + beta-D-Glucose (R13051, EC 3.2.1.21). Catalysed by beta-glucosidase: MASE_18065, MASE_19195; beta-glucosidase: MASE_18075, MASE_19675.
Genistin => Genistein. Genistin + H2O <=> Genistein + beta-D-Glucose (R13052, EC 3.2.1.21). Catalysed by beta-glucosidase: MASE_18065, MASE_19195; beta-glucosidase: MASE_18075, MASE_19675.
Isoquercitrin => Quercetin. Isoquercitrin + H2O <=> Quercetin + beta-D-Glucose (R13065, EC 3.2.1.21). Catalysed by beta-glucosidase: MASE_18065, MASE_19195; beta-glucosidase: MASE_18075, MASE_19675.
Naringenin 7-O-beta-D-glucoside => Naringenin. Naringenin 7-O-beta-D-glucoside + H2O <=> Naringenin + beta-D-Glucose (R13081, EC 3.2.1.21). Catalysed by beta-glucosidase: MASE_18065, MASE_19195; beta-glucosidase: MASE_18075, MASE_19675.
